265669.9 (emmamglass/PATHGENN): Folate biosynthesis
Organism: Listeria monocytogenes serotype 4b str. F2365
14 reactions and 13 genes.
The model file names no subsystems; reactions are grouped by the subsystem or pathway that their identifiers have in BiGG, VMH, KEGG or MetaCyc, so a group may be only a fragment of its pathway.
Identifiers like lmf:LMOf2365_1068 are KEGG genes, often of other species, which seem to stand in for this genome's matching genes.

1. Molybdenum Cofactor Biosynthesis Protein 1, EC 4.1.99.18
   H2O + GTP -> 8-amino-2,12,12-trihydroxy-4,4a,5a,6,9,10,11,11a,12,12a-decahydro-[1,3,2]dioxaphosphinino[4',5':5,6]pyrano[3,2-g]pteridine 2-oxide + PPi + H+  (cytosol)
   Genes: lmf:LMOf2365_1068

2. Gtp 8,9-Hydrolase, EC 3.5.4.16
   H2O + GTP -> Formamidopyrimidine nucleoside triphosphate + H+  (cytosol)
   Genes: lmf:LMOf2365_1962 or fmo:C4N19_01830

3. Formamidopyrimidine Nucleoside Triphosphate Amidohydrolase, EC 3.5.4.16
   H2O + Formamidopyrimidine nucleoside triphosphate <-> Formate + 2,5-Diaminopyrimidine nucleoside triphosphate + H+  (cytosol)
   Genes: lmf:LMOf2365_1962 or fmo:C4N19_01830

4. 2,5-Diaminopyrimidine Nucleoside Triphosphate Mutase, EC 3.5.4.16
   2,5-Diaminopyrimidine nucleoside triphosphate <-> 2,5-Diamino-6-(5'-triphosphoryl-3',4'-trihydroxy-2'-oxopentyl)- amino-4-oxopyrimidine  (cytosol)
   Genes: lmf:LMOf2365_1962 or fmo:C4N19_01830

5. 2-Amino-4-Hydroxy-6-(Erythro-1,2,3-Trihydroxypropyl) Dihydropteridine Triphosphate Hydrolase, EC 3.5.4.16
   2,5-Diamino-6-(5'-triphosphoryl-3',4'-trihydroxy-2'-oxopentyl)- amino-4-oxopyrimidine -> 7,8-Dihydroneopterin 3'-triphosphate + H2O  (cytosol)
   Genes: lmf:LMOf2365_1962 or fmo:C4N19_01830

6. Dihydroneopterin triphosphate pyrophosphatase, EC 3.6.1.-, 3.6.1.67
   H2O + 7,8-Dihydroneopterin 3'-triphosphate -> Dihydroneopterin phosphate + PPi + H+  (cytosol)
   Genes: nit:NAL212_2038 or lmf:LMOf2365_2679

7. 2-Amino-4-Hydroxy-6-(Erythro-1,2,3-Trihydroxypropyl) Dihydropteridine Triphosphate Phosphohydrolase (Alkaline Optimum), EC 3.1.3.1
   3 H2O + 7,8-Dihydroneopterin 3'-triphosphate -> Dihydroneopterin + 3 Phosphate + 2 H+  (cytosol)
   Genes: llm:llmg_1854

8. Dihydroneopterin Aldolase, EC 4.1.2.25
   Dihydroneopterin <-> Glycolaldehyde + 6-hydroxymethyl dihydropterin  (cytosol)
   Genes: lmf:LMOf2365_0237

9. 2-Amino-4-hydroxy-6-hydroxymethyl-7,8-dihydropteridine:4-, EC 2.5.1.15
   6-hydroxymethyl dihydropterin + ABEE <-> H2O + Dihydropteroate  (cytosol)
   Genes: lmog:BN389_02380 or lmf:LMOf2365_0236

10. 7,8-dihydrofolate synthetase, EC 6.3.2.12, 6.3.2.17
   ATP + L-Glutamate + Dihydropteroate -> ADP + Phosphate + H+ + Dihydrofolate  (cytosol)
   Genes: lmf:LMOf2365_1572

11. 2-amino-4-hydroxy-6-hydroxymethyldihydropteridine diphosphokinase, EC 2.7.6.3
   ATP + 6-hydroxymethyl dihydropterin <-> AMP + 2 H+ + 2-Amino-4-hydroxy-6-hydroxymethyl-7-8-dihydropteridinediphosphate  (cytosol)
   Genes: lmf:LMOf2365_0238

12. (2-amino-4-hydroxy-7,8-dihydropteridin-6-yl)methyl-diphosphate:4-aminobenzoate 2-amino-4-hydroxydihydropteridine-6-methenyltransferase, EC 2.5.1.15
   ABEE + 2-Amino-4-hydroxy-6-hydroxymethyl-7-8-dihydropteridinediphosphate -> Dihydropteroate + PPi  (cytosol)
   Genes: lmog:BN389_02380 or lmf:LMOf2365_0236

13. Aminodeoxychorismate Synthase, EC 2.6.1.85
   L-Glutamine + Chorismate <-> ADC + L-Glutamate  (cytosol)
   Genes: hco:LOKO_02855 or lmf:LMOf2365_2737

14. Aminodeoxychorismate Lyase, EC 4.1.3.38
   ADC -> Pyruvate + H+ + ABEE  (cytosol)
   Genes: lmf:LMOf2365_2737